# RNA polymerase - Taylorella asinigenitalis 14/45
KEGG pathway tat03020
Organism: Taylorella asinigenitalis 14/45 (Prokaryotes > Bacteria > Betaproteobacteria > Taylorella)
Derived from the reference map by orthology, which does not show that the pathway is active here.
Class: Genetic Information Processing > Transcription

## Genes
  rpoB (KUM_1164): DNA-directed RNA polymerase subunit beta [K03043; EC 2.7.7.6]
  rpoC (KUM_1163): DNA-directed RNA polymerase subunit beta [K03046; EC 2.7.7.6]
  rpoA (KUM_0178): DNA-directed RNA polymerase subunit alpha [K03040; EC 2.7.7.6]
  rpoZ (KUM_0469): DNA-directed RNA polymerase subunit omega [K03060; EC 2.7.7.6]
